Lysine biosynthesis in an organism or community that the file does not name
Subsystem of sazorense (SophiaSantos/DesignOptimizationMicrobialCommunities), a genome-scale metabolic model of an organism or community that the file does not name. It holds 11 reactions.
The model file names no subsystems; reactions are grouped by the subsystem or pathway that their identifiers have in BiGG, VMH, KEGG or MetaCyc, so a group may be only a fragment of its pathway.

reaction | equation | compartment | EC | gene rule | PMID
L-Aspartate 4-semialdehyde + Pyruvate <=> (2S,4S)-4-Hydroxy-2,3,4,5-tetrahydrodipicolinate + H2O | L-Aspartate 4-semialdehyde + Pyruvate <-> (2S,4S)-4-Hydroxy-2,3,4,5-tetrahydrodipicolinate + H2O | cytoplasmic | - | - | -
(2S,4S)-4-Hydroxy-2,3,4,5-tetrahydrodipicolinate + NADH + H+ => 2,3,4,5-Tetrahydrodipicolinate + NAD+ + H2O | (2S,4S)-4-Hydroxy-2,3,4,5-tetrahydrodipicolinate + NADH + H+ -> 2,3,4,5-Tetrahydrodipicolinate + NAD+ + H2O | cytoplasmic | - | - | -
2,3,4,5-Tetrahydrodipicolinate + NADP+ + H2O => (2S,4S)-4-Hydroxy-2,3,4,5-tetrahydrodipicolinate + NADPH + H+ | NADP+ + 2,3,4,5-Tetrahydrodipicolinate + H2O -> (2S,4S)-4-Hydroxy-2,3,4,5-tetrahydrodipicolinate + NADPH + H+ | cytoplasmic | - | - | -
Succinyl-CoA + 2,3,4,5-Tetrahydrodipicolinate + H2O => CoA + N-Succinyl-2-L-amino-6-oxoheptanedioate | Succinyl-CoA + 2,3,4,5-Tetrahydrodipicolinate + H2O -> CoA + N-Succinyl-2-L-amino-6-oxoheptanedioate | cytoplasmic | - | - | -
N-Succinyl-2-L-amino-6-oxoheptanedioate + L-Glutamate => N-Succinyl-LL-2,6-diaminoheptanedioate + 2-Oxoglutarate | L-Glutamate + N-Succinyl-2-L-amino-6-oxoheptanedioate -> N-Succinyl-LL-2,6-diaminoheptanedioate + 2-Oxoglutarate | cytoplasmic | - | - | -
LL-2,6-Diaminoheptanedioate + 2-Oxoglutarate => 2,3,4,5-Tetrahydrodipicolinate + L-Glutamate + H2O | LL-2,6-Diaminoheptanedioate + 2-Oxoglutarate -> 2,3,4,5-Tetrahydrodipicolinate + L-Glutamate + H2O | cytoplasmic | - | - | -
N-Succinyl-LL-2,6-diaminoheptanedioate + H2O => Succinate + LL-2,6-Diaminoheptanedioate | N-Succinyl-LL-2,6-diaminoheptanedioate + H2O -> Succinate + LL-2,6-Diaminoheptanedioate | cytoplasmic | - | - | -
LL-2,6-Diaminoheptanedioate <=> meso-2,6-Diaminoheptanedioate | LL-2,6-Diaminoheptanedioate <-> meso-2,6-Diaminoheptanedioate | cytoplasmic | - | - | -
ATP + UDP-N-acetylmuramoyl-L-alanyl-D-glutamate + meso-2,6-Diaminoheptanedioate => ADP + Orthophosphate + UDP-N-acetylmuramoyl-L-alanyl-gamma-D-glutamyl-meso-2,6-diaminopimelate | UDP-N-acetylmuramoyl-L-alanyl-D-glutamate + ATP + meso-2,6-Diaminoheptanedioate -> ADP + UDP-N-acetylmuramoyl-L-alanyl-gamma-D-glutamyl-meso-2,6-diaminopimelate + Orthophosphate | cytoplasmic | - | - | -
ATP + UDP-N-acetylmuramoyl-L-alanyl-gamma-D-glutamyl-meso-2,6-diaminopimelate + D-Alanyl-D-alanine <=> ADP + Orthophosphate + UDP-N-acetylmuramoyl-L-alanyl-D-glutamyl-6-carboxy-L-lysyl-D-alanyl-D-alanine | UDP-N-acetylmuramoyl-L-alanyl-gamma-D-glutamyl-meso-2,6-diaminopimelate + ATP + D-Alanyl-D-alanine <-> ADP + UDP-N-acetylmuramoyl-L-alanyl-D-glutamyl-6-carboxy-L-lysyl-D-alanyl-D-alanine + Orthophosphate | cytoplasmic | - | - | -
meso-2,6-Diaminoheptanedioate => L-Lysine + CO2 | meso-2,6-Diaminoheptanedioate -> L-Lysine + CO2 | cytoplasmic | - | - | -